Pathway: Fatty acid metabolism - Gordonia sp. X0973
KEGG pathway goo01212
Organism: Gordonia sp. X0973 (Prokaryotes > Bacteria > Actinomycetota > Gordonia)
Genes are placed on KEGG's reference pathway by orthology. The organism may not use every step.
Only part of this genome's gene assignments is listed here.
Class: Pathway map

## Reactions
3-Oxohexanoyl-CoA <=> Butanoyl-CoA + Acetyl-CoA. Acetyl-CoA + Butanoyl-CoA <=> CoA + 3-Oxohexanoyl-CoA (R01177, EC 2.3.1.9). Catalysed by acetyl-CoA C-acetyltransferase: HUN08_06395, HUN08_17315, HUN08_17565.
Acetoacetyl-CoA <=> Acetyl-CoA. 2 Acetyl-CoA <=> CoA + Acetoacetyl-CoA (R00238, EC 2.3.1.9). Catalysed by acetyl-CoA C-acetyltransferase: HUN08_06395, HUN08_17315, HUN08_17565.
Acetyl-CoA => Malonyl-CoA. ATP + Acetyl-CoA + HCO3- <=> ADP + Orthophosphate + Malonyl-CoA (R00742, EC 6.4.1.2). Catalysed by acetyl-CoA carboxylase biotin carboxyl carrier protein: HUN08_13535.
Links Stearoyl-CoA and Oleoyl-CoA. Stearoyl-CoA + NADPH + H+ + Oxygen <=> Oleoyl-CoA + NADP+ + 2 H2O (R12048, EC 1.14.19.-). Catalysed by NADPH-dependent stearoyl-CoA 9-desaturase: HUN08_04590, HUN08_13655.
